# Cardiolipin Biosynthesis CL(a-13:0/a-15:0/18:2(9Z,11Z)/a-25:0)[rac] (SMP0590507)

Organism: Rattus norvegicus
Category: Metabolite Pathway / Metabolic
Propagated by homology from SMP0359495

## Summary
Cardiolipin (CL) is an important component of the inner mitochondrial membrane where it constitutes about 20% of the total lipid composition. It is essential for the optimal function of numerous enzymes that are involved in mitochondrial energy metabolism (Wikipedia). Cardiolipin biosynthesis occurs mainly in the mitochondria, but there also exists an alternative synthesis route for CDP-diacylglycerol that takes place in the endoplasmic reticulum. This second route may supplement this pathway. All membrane-localized enzymes are coloured dark green in the image. First, dihydroxyacetone phosphate (or glycerone phosphate) from glycolysis is used by the cytosolic enzyme glycerol-3-phosphate dehydrogenase [NAD(+)] to synthesize sn-glycerol 3-phosphate. Second, the mitochondrial outer membrane enzyme glycerol-3-phosphate acyltransferase esterifies an acyl-group to the sn-1 position of sn-glycerol 3-phosphate to form 1-acyl-sn-glycerol 3-phosphate (lysophosphatidic acid or LPA). Third, the enzyme 1-acyl-sn-glycerol-3-phosphate acyltransferase converts LPA into phosphatidic acid (PA or 1,2-diacyl-sn-glycerol 3-phosphate) by esterifying an acyl-group to the sn-2 position of the glycerol backbone. PA is then transferred to the inner mitochondrial membrane to continue cardiolipin synthesis. Fourth, magnesium-dependent phosphatidate cytidylyltransferase catalyzes the conversion of PA into CDP-diacylglycerol. Fifth, CDP-diacylglycerol--glycerol-3-phosphate 3-phosphatidyltransferase synthesizes phosphatidylglycerophosphate (PGP). Sixth, phosphatidylglycerophosphatase and protein-tyrosine phosphatase dephosphorylates PGP to form phosphatidylglycerol (PG). Last, cardiolipin synthase catalyzes the synthesis of cardiolipin by transferring a phosphatidyl group from a second CDP-diacylglycerol to PG. It requires a divalent metal cation cofactor.

## References
PMID 15057822, PMID 22673903, PMID 15489334, PMID 15632090